BiGGr 562_50417: Transport, Outer Membrane Porin (part 1 of 2)
Organism: Escherichia coli (genome 562.50417)
268 reactions and 9 genes.
The model file names no subsystems; reactions are grouped by the subsystem or pathway that their identifiers have in BiGG, VMH, KEGG or MetaCyc, so a group may be only a fragment of its pathway.

- meso-2,6-diaminopimelic acid dizwitterion [extracellular space] ⇌ meso-2,6-diaminopimelic acid dizwitterion [periplasm]. meso-2,6-Diaminoheptanedioate transport via diffusion (extracellular to periplasm), encoded by IFLNKPJJ_03542 or IFLNKPJJ_02856 or IFLNKPJJ_02442 or IFLNKPJJ_01639.
- trans-3-coumarate [extracellular space] ⇌ trans-3-coumarate [periplasm]. 3-hydroxycinnamic acid transport via diffusion (extracellular to periplasm), encoded by IFLNKPJJ_03542 or IFLNKPJJ_02856 or IFLNKPJJ_02442 or IFLNKPJJ_01639.
- 3-(3-hydroxyphenyl)propanoate [extracellular space] ⇌ 3-(3-hydroxyphenyl)propanoate [periplasm]. 3-(3-hydroxyphenyl)propionate transport via diffusion (extracellular to periplasm), encoded by IFLNKPJJ_02856 or IFLNKPJJ_02442 or IFLNKPJJ_01639 or IFLNKPJJ_03542.
- acetate [extracellular space] ⇌ acetate [periplasm]. Acetate transport via diffusion (extracellular to periplasm), encoded by IFLNKPJJ_03542 or IFLNKPJJ_02856 or IFLNKPJJ_02442 or IFLNKPJJ_01639.
- acetaldehyde [extracellular space] ⇌ acetaldehyde [periplasm]. acetaldehyde transport via diffusion (extracellular to periplasm), encoded by IFLNKPJJ_03542 or IFLNKPJJ_02856 or IFLNKPJJ_02442 or IFLNKPJJ_01639.
- N-acetyl-D-mannosamine [extracellular space] ⇌ N-acetyl-D-mannosamine [periplasm]. N-acetyl-D-mannosamine transport via diffusion (extracellular to periplasm), encoded by IFLNKPJJ_01639 or IFLNKPJJ_03542 or IFLNKPJJ_02856 or IFLNKPJJ_02442.
- L-glutamate(1-) [extracellular space] ⇌ L-glutamate(1-) [periplasm]. L-glutamate transport via diffusion (extracellular to periplasm), encoded by IFLNKPJJ_03542 or IFLNKPJJ_02856 or IFLNKPJJ_02442 or IFLNKPJJ_01639.
- glycine [extracellular space] ⇌ glycine [periplasm]. Glycine transport via diffusion (extracellular to periplasm), encoded by IFLNKPJJ_03542 or IFLNKPJJ_02856 or IFLNKPJJ_02442 or IFLNKPJJ_01639.
- D-glyceraldehyde [extracellular space] ⇌ D-glyceraldehyde [periplasm]. Glyceraldehyde transport via diffusion (extracellular to periplasm), encoded by IFLNKPJJ_03542 or IFLNKPJJ_02856 or IFLNKPJJ_02442 or IFLNKPJJ_01639.
- glycine betaine [extracellular space] ⇌ glycine betaine [periplasm]. Glycine betaine transport via diffusion (extracellular to periplasm), encoded by IFLNKPJJ_03542 or IFLNKPJJ_02856 or IFLNKPJJ_02442 or IFLNKPJJ_01639.
- glycerol [extracellular space] ⇌ glycerol [periplasm]. glycerol transport via diffusion (extracellular to periplasm), encoded by IFLNKPJJ_03542 or IFLNKPJJ_02856 or IFLNKPJJ_02442 or IFLNKPJJ_01639.
- sn-glycerol 3-phosphate(2-) [extracellular space] ⇌ sn-glycerol 3-phosphate(2-) [periplasm]. Glycerol-3-phosphate transport via diffusion (extracellular to periplasm), encoded by IFLNKPJJ_03542 or IFLNKPJJ_02856 or IFLNKPJJ_02442 or IFLNKPJJ_01639.
- glycolate [extracellular space] ⇌ glycolate [periplasm]. glycolate transport via diffusion (extracellular to periplasm), encoded by IFLNKPJJ_03542 or IFLNKPJJ_02856 or IFLNKPJJ_02442 or IFLNKPJJ_01639.
- GTP(4-) [extracellular space] ⇌ GTP(4-) [periplasm]. GTP transport via diffusion (extracellular to periplasm), encoded by IFLNKPJJ_02442 or IFLNKPJJ_01639 or IFLNKPJJ_03542 or IFLNKPJJ_02856.
- hydron [extracellular space] ⇌ hydron [periplasm]. proton transport via diffusion (extracellular to periplasm), encoded by IFLNKPJJ_03542 or IFLNKPJJ_02856 or IFLNKPJJ_02442 or IFLNKPJJ_01639.
- dihydrogen [extracellular space] ⇌ dihydrogen [periplasm]. hydrogen transport via diffusion (extracellular to periplasm), encoded by IFLNKPJJ_03542 or IFLNKPJJ_02856 or IFLNKPJJ_02442 or IFLNKPJJ_01639.
- water [extracellular space] ⇌ water [periplasm]. H2O transport via diffusion (extracellular to periplasm), encoded by IFLNKPJJ_04420 or IFLNKPJJ_02470 or IFLNKPJJ_02828 or IFLNKPJJ_01639 or IFLNKPJJ_03542 or IFLNKPJJ_02442 or IFLNKPJJ_02856.
- cadaverine(2+) [extracellular space] ⇌ cadaverine(2+) [periplasm]. 1,5-Diaminopentane transport via diffusion (extracellular to periplasm), encoded by IFLNKPJJ_03542 or IFLNKPJJ_02856 or IFLNKPJJ_02442 or IFLNKPJJ_01639.
- (S)-propane-1,2-diol [extracellular space] ⇌ (S)-propane-1,2-diol [periplasm]. (S)-Propane-1,2-diol transport via diffusion (extracellular to periplasm), encoded by IFLNKPJJ_03542 or IFLNKPJJ_02856 or IFLNKPJJ_02442 or IFLNKPJJ_01639.
- 2-dehydro-3-deoxy-D-gluconate [extracellular space] ⇌ 2-dehydro-3-deoxy-D-gluconate [periplasm]. 2-dehydro-3-deoxy-D-gluconate transport via diffusion (extracellular to periplasm), encoded by IFLNKPJJ_03542 or IFLNKPJJ_02856 or IFLNKPJJ_02442 or IFLNKPJJ_01639.
- aldehydo-D-galacturonate [extracellular space] ⇌ aldehydo-D-galacturonate [periplasm]. D-galacturonate transport via diffusion (extracellular to periplasm), encoded by IFLNKPJJ_03542 or IFLNKPJJ_02856 or IFLNKPJJ_02442 or IFLNKPJJ_01639.
- alpha-D-galactose [extracellular space] ⇌ alpha-D-galactose [periplasm]. D-galactose transport via diffusion (extracellular to periplasm), encoded by IFLNKPJJ_03542 or IFLNKPJJ_02856 or IFLNKPJJ_02442 or IFLNKPJJ_01639.
- galactarate(2-) [extracellular space] ⇌ galactarate(2-) [periplasm]. D-galactarte transport via diffusion (extracellular to periplasm), encoded by IFLNKPJJ_03542 or IFLNKPJJ_02856 or IFLNKPJJ_02442 or IFLNKPJJ_01639.
- D-galactonate [extracellular space] ⇌ D-galactonate [periplasm]. D-galactonate transport via diffusion (extracellular to periplasm), encoded by IFLNKPJJ_03542 or IFLNKPJJ_02856 or IFLNKPJJ_02442 or IFLNKPJJ_01639.
- galactitol [extracellular space] ⇌ galactitol [periplasm]. Galactitol transport via diffusion (extracellular to periplasm), encoded by IFLNKPJJ_03542 or IFLNKPJJ_02856 or IFLNKPJJ_02442 or IFLNKPJJ_01639.
- 2-ammonio-2-deoxy-D-glucopyranose [extracellular space] ⇌ 2-ammonio-2-deoxy-D-glucopyranose [periplasm]. D-glucosamine transport via diffusion (extracellular to periplasm), encoded by IFLNKPJJ_03542 or IFLNKPJJ_02856 or IFLNKPJJ_02442 or IFLNKPJJ_01639.
- 4-(trimethylammonio)butanoate [extracellular space] ⇌ 4-(trimethylammonio)butanoate [periplasm]. gamma-butyrobetaine transport via diffusion (extracellular to periplasm), encoded by IFLNKPJJ_03542 or IFLNKPJJ_02856 or IFLNKPJJ_02442 or IFLNKPJJ_01639.
- 3H-indole [extracellular space] ⇌ 3H-indole [periplasm]. Indole transport via diffusion (extracellular to periplasm), encoded by IFLNKPJJ_03542 or IFLNKPJJ_02856 or IFLNKPJJ_02442 or IFLNKPJJ_01639.
- (S)-lactate [extracellular space] ⇌ (S)-lactate [periplasm]. L-lactate transport via diffusion (extracellular to periplasm), encoded by IFLNKPJJ_02856 or IFLNKPJJ_02442 or IFLNKPJJ_01639 or IFLNKPJJ_03542.
- L-histidine zwitterion [extracellular space] ⇌ L-histidine zwitterion [periplasm]. L-histidine transport via diffusion (extracellular to periplasm), encoded by IFLNKPJJ_03542 or IFLNKPJJ_02856 or IFLNKPJJ_02442 or IFLNKPJJ_01639.
- hexanoate [extracellular space] ⇌ hexanoate [periplasm]. Hexanoate transport via diffusion (extracellular to periplasm), encoded by IFLNKPJJ_03542 or IFLNKPJJ_02856 or IFLNKPJJ_02442 or IFLNKPJJ_01639.
- hypoxanthine [extracellular space] ⇌ hypoxanthine [periplasm]. Hypoxanthine transport via diffusion (extracellular to periplasm), encoded by IFLNKPJJ_01639 or IFLNKPJJ_03542 or IFLNKPJJ_02856 or IFLNKPJJ_02442.
- L-idonate [extracellular space] ⇌ L-idonate [periplasm]. L-idonate transport via diffusion (extracellular to periplasm), encoded by IFLNKPJJ_03542 or IFLNKPJJ_02856 or IFLNKPJJ_02442 or IFLNKPJJ_01639.
- L-isoleucine zwitterion [extracellular space] ⇌ L-isoleucine zwitterion [periplasm]. L-isoleucine transport via diffusion (extracellular to periplasm), encoded by IFLNKPJJ_03542 or IFLNKPJJ_02856 or IFLNKPJJ_02442 or IFLNKPJJ_01639.
- myo-inositol [extracellular space] ⇌ myo-inositol [periplasm]. inositol transport via diffusion (extracellular to periplasm), encoded by IFLNKPJJ_03542 or IFLNKPJJ_02856 or IFLNKPJJ_02442 or IFLNKPJJ_01639.
- potassium(1+) [extracellular space] ⇌ potassium(1+) [periplasm]. potassium transport via diffusion (extracellular to periplasm), encoded by IFLNKPJJ_03542 or IFLNKPJJ_02856 or IFLNKPJJ_02442 or IFLNKPJJ_01639.
- D-glucarate(2-) [extracellular space] ⇌ D-glucarate(2-) [periplasm]. D-glucarate transport via diffusion (extracellular to periplasm), encoded by IFLNKPJJ_03542 or IFLNKPJJ_02856 or IFLNKPJJ_02442 or IFLNKPJJ_01639.
- D-gluconate [extracellular space] ⇌ D-gluconate [periplasm]. D-gluconate transport via diffusion (extracellular to periplasm), encoded by IFLNKPJJ_03542 or IFLNKPJJ_02856 or IFLNKPJJ_02442 or IFLNKPJJ_01639.
- D-glucopyranuronate [extracellular space] ⇌ D-glucopyranuronate [periplasm]. D-glucuronat transport via diffusion (extracellular to periplasm), encoded by IFLNKPJJ_03542 or IFLNKPJJ_02856 or IFLNKPJJ_02442 or IFLNKPJJ_01639.
- L-glutamine [extracellular space] ⇌ L-glutamine [periplasm]. L-glutamine transport via diffusion (extracellular to periplasm), encoded by IFLNKPJJ_02856 or IFLNKPJJ_02442 or IFLNKPJJ_01639 or IFLNKPJJ_03542.
- dioxygen [extracellular space] ⇌ dioxygen [periplasm]. oxygen transport via diffusion (extracellular to periplasm), encoded by IFLNKPJJ_03542 or IFLNKPJJ_02856 or IFLNKPJJ_02442 or IFLNKPJJ_01639.
- octanoate [extracellular space] ⇌ octanoate [periplasm]. Octanoate transport via diffusion (extracellular to periplasm), encoded by IFLNKPJJ_03542 or IFLNKPJJ_02856 or IFLNKPJJ_02442 or IFLNKPJJ_01639.
- (R)-lactate [extracellular space] ⇌ (R)-lactate [periplasm]. D-lactate transport via diffusion (extracellular to periplasm), encoded by IFLNKPJJ_03542 or IFLNKPJJ_02856 or IFLNKPJJ_02442 or IFLNKPJJ_01639.
- L-ornithinium(1+) [extracellular space] ⇌ L-ornithinium(1+) [periplasm]. ornithine transport via diffusion (extracellular to periplasm), encoded by IFLNKPJJ_03542 or IFLNKPJJ_02856 or IFLNKPJJ_02442 or IFLNKPJJ_01639.
- fructosyllysine(1+) [extracellular space] ⇌ fructosyllysine(1+) [periplasm]. fructoselysine transporter via diffusion (extracellular), encoded by IFLNKPJJ_03542 or IFLNKPJJ_02856 or IFLNKPJJ_02442 or IFLNKPJJ_01639.
- D-glucopyranose [extracellular space] → D-glucopyranose [periplasm]. glucose transport via diffusion (extracellular to periplasm), encoded by IFLNKPJJ_04239.
- L-aspartate(1-) [extracellular space] ⇌ L-aspartate(1-) [periplasm]. L-aspartate transport via diffusion (extracellular to periplasm), encoded by IFLNKPJJ_03542 or IFLNKPJJ_02856 or IFLNKPJJ_02442 or IFLNKPJJ_01639.
- L-phenylalanine zwitterion [extracellular space] ⇌ L-phenylalanine zwitterion [periplasm]. L-phenylalanine transport via diffusion (extracellular to periplasm), encoded by IFLNKPJJ_03542 or IFLNKPJJ_02856 or IFLNKPJJ_02442 or IFLNKPJJ_01639.
- hydrogenphosphate [extracellular space] ⇌ hydrogenphosphate [periplasm]. phosphate transport via diffusion (extracellular to periplasm), encoded by IFLNKPJJ_03542 or IFLNKPJJ_02856 or IFLNKPJJ_02442 or IFLNKPJJ_01639.
- L-rhamnopyranose [extracellular space] ⇌ L-rhamnopyranose [periplasm]. L-rhamnose transport via diffusion (extracellular to periplasm), encoded by IFLNKPJJ_03542 or IFLNKPJJ_01639 or IFLNKPJJ_02856 or IFLNKPJJ_02442.
- lactose [extracellular space] ⇌ lactose [periplasm]. Lactose transport via diffusion (extracellular to periplasm), encoded by IFLNKPJJ_03542 or IFLNKPJJ_02856 or IFLNKPJJ_02442 or IFLNKPJJ_01639.
- L-leucine zwitterion [extracellular space] ⇌ L-leucine zwitterion [periplasm]. L-leucine transport via diffusion (extracellular to periplasm), encoded by IFLNKPJJ_03542 or IFLNKPJJ_02856 or IFLNKPJJ_02442 or IFLNKPJJ_01639.
- L-lysinium(1+) [extracellular space] ⇌ L-lysinium(1+) [periplasm]. L-lysine transport via diffusion (extracellular to periplasm), encoded by IFLNKPJJ_03542 or IFLNKPJJ_02856 or IFLNKPJJ_02442 or IFLNKPJJ_01639.
- L-lyxopyranose [extracellular space] ⇌ L-lyxopyranose [periplasm]. L-Lyxose transport via diffusion (extracellular to periplasm), encoded by IFLNKPJJ_03542 or IFLNKPJJ_02856 or IFLNKPJJ_02442 or IFLNKPJJ_01639.
- D-mannopyranose [extracellular space] ⇌ D-mannopyranose [periplasm]. D-mannose transport via diffusion (extracellular to periplasm), encoded by IFLNKPJJ_03542 or IFLNKPJJ_02856 or IFLNKPJJ_02442 or IFLNKPJJ_01639.
- alpha-D-mannose 6-phosphate(2-) [extracellular space] ⇌ alpha-D-mannose 6-phosphate(2-) [periplasm]. Mannose 6-phosphate transport via diffusion (extracellular to periplasm), encoded by IFLNKPJJ_01639 or IFLNKPJJ_03542 or IFLNKPJJ_02856 or IFLNKPJJ_02442.
- melibiose [extracellular space] ⇌ melibiose [periplasm]. melibiose transport via diffusion (extracellular to periplasm), encoded by IFLNKPJJ_03542 or IFLNKPJJ_02856 or IFLNKPJJ_02442 or IFLNKPJJ_01639.
- dimethyl sulfoxide [extracellular space] ⇌ dimethyl sulfoxide [periplasm]. Dimethyl sulfoxide transport via diffusion (extracellular to periplasm), encoded by IFLNKPJJ_03542 or IFLNKPJJ_02856 or IFLNKPJJ_02442 or IFLNKPJJ_01639.
- beta-D-fructofuranose [extracellular space] ⇌ beta-D-fructofuranose [periplasm]. D-fructose transport via diffusion (extracellular to periplasm), encoded by IFLNKPJJ_03542 or IFLNKPJJ_02856 or IFLNKPJJ_02442 or IFLNKPJJ_01639.
- alpha-L-fucose [extracellular space] ⇌ alpha-L-fucose [periplasm]. L-fucose transport via diffusion (extracellular to periplasm), encoded by IFLNKPJJ_03542 or IFLNKPJJ_02856 or IFLNKPJJ_02442 or IFLNKPJJ_01639.
- fumarate(2-) [extracellular space] ⇌ fumarate(2-) [periplasm]. Fumarate transport via diffusion (extracellular to periplasm), encoded by IFLNKPJJ_03542 or IFLNKPJJ_02856 or IFLNKPJJ_02442 or IFLNKPJJ_01639.
- iron(2+) [extracellular space] ⇌ iron(2+) [periplasm]. iron (II) transport via diffusion (extracellular to periplasm), encoded by IFLNKPJJ_02442 or IFLNKPJJ_01639 or IFLNKPJJ_03542 or IFLNKPJJ_02856.
- NMN(-) [extracellular space] ⇌ NMN(-) [periplasm]. NMN transport via diffusion (extracellular to periplasm), encoded by IFLNKPJJ_03542 or IFLNKPJJ_02856 or IFLNKPJJ_02442 or IFLNKPJJ_01639.
- nitrite [extracellular space] ⇌ nitrite [periplasm]. nitrite transport via diffusion (extracellular to periplasm), encoded by IFLNKPJJ_03542 or IFLNKPJJ_02856 or IFLNKPJJ_02442 or IFLNKPJJ_01639.
- 2',3'-cyclic AMP(1-) [extracellular space] ⇌ 2',3'-cyclic AMP(1-) [periplasm]. 23cAMP transport via diffusion (extracellular to periplasm), encoded by IFLNKPJJ_03542 or IFLNKPJJ_02856 or IFLNKPJJ_02442 or IFLNKPJJ_01639.
- 2',3'-cyclic CMP(1-) [extracellular space] ⇌ 2',3'-cyclic CMP(1-) [periplasm]. 23cCMP transport via diffusion (extracellular to periplasm), encoded by IFLNKPJJ_03542 or IFLNKPJJ_02856 or IFLNKPJJ_02442 or IFLNKPJJ_01639.
- 2',3'-cyclic UMP(1-) [extracellular space] ⇌ 2',3'-cyclic UMP(1-) [periplasm]. 23cUMP transport via diffusion (extracellular to periplasm), encoded by IFLNKPJJ_03542 or IFLNKPJJ_02856 or IFLNKPJJ_02442 or IFLNKPJJ_01639.
- 2',3'-cyclic GMP(1-) [extracellular space] ⇌ 2',3'-cyclic GMP(1-) [periplasm]. 23cGMP transport via diffusion (extracellular to periplasm), encoded by IFLNKPJJ_03542 or IFLNKPJJ_02856 or IFLNKPJJ_02442 or IFLNKPJJ_01639.
- 3'-AMP(2-) [extracellular space] ⇌ 3'-AMP(2-) [periplasm]. 3AMP transport via diffusion (extracellular to periplasm), encoded by IFLNKPJJ_03542 or IFLNKPJJ_02856 or IFLNKPJJ_02442 or IFLNKPJJ_01639.
- 3'-CMP(2-) [extracellular space] ⇌ 3'-CMP(2-) [periplasm]. 3CMP transport via diffusion (extracellular to periplasm), encoded by IFLNKPJJ_03542 or IFLNKPJJ_02856 or IFLNKPJJ_02442 or IFLNKPJJ_01639.
- GDP(3-) [extracellular space] ⇌ GDP(3-) [periplasm]. GDP transport via diffusion (extracellular to periplasm), encoded by IFLNKPJJ_02856 or IFLNKPJJ_02442 or IFLNKPJJ_01639 or IFLNKPJJ_03542.
- trimethylammonium [extracellular space] ⇌ trimethylammonium [periplasm]. Trimethylamine transport via diffusion (extracellular to periplasm), encoded by IFLNKPJJ_03542 or IFLNKPJJ_02856 or IFLNKPJJ_02442 or IFLNKPJJ_01639.
- trimethylamine N-oxide [extracellular space] ⇌ trimethylamine N-oxide [periplasm]. Trimethylamine N-oxide transport via diffusion (extracellular to periplasm), encoded by IFLNKPJJ_03542 or IFLNKPJJ_02856 or IFLNKPJJ_02442 or IFLNKPJJ_01639.
- alpha,alpha-trehalose [extracellular space] ⇌ alpha,alpha-trehalose [periplasm]. trehalose transport via diffusion (extracellular to periplasm), encoded by IFLNKPJJ_03542 or IFLNKPJJ_02856 or IFLNKPJJ_02442 or IFLNKPJJ_01639.
- L-tryptophan zwitterion [extracellular space] ⇌ L-tryptophan zwitterion [periplasm]. L-tryptophan transport via diffusion (extracellular to periplasm), encoded by IFLNKPJJ_03542 or IFLNKPJJ_02856 or IFLNKPJJ_02442 or IFLNKPJJ_01639.
- (R)-pantothenate [extracellular space] ⇌ (R)-pantothenate [periplasm]. Pantothenate transport via diffusion (extracellular to periplasm), encoded by IFLNKPJJ_03542 or IFLNKPJJ_02856 or IFLNKPJJ_02442 or IFLNKPJJ_01639.
- L-tyrosine [extracellular space] ⇌ L-tyrosine [periplasm]. L-tyrosine transport via diffusion (extracellular to periplasm), encoded by IFLNKPJJ_03542 or IFLNKPJJ_02856 or IFLNKPJJ_02442 or IFLNKPJJ_01639.
- uracil [extracellular space] ⇌ uracil [periplasm]. uracil transport via diffusion (extracellular to periplasm), encoded by IFLNKPJJ_03542 or IFLNKPJJ_02856 or IFLNKPJJ_02442 or IFLNKPJJ_01639.
- carbamimidic acid [extracellular space] ⇌ carbamimidic acid [periplasm]. Urea transport via diffusion (extracellular to periplasm), encoded by IFLNKPJJ_03542 or IFLNKPJJ_02856 or IFLNKPJJ_02442 or IFLNKPJJ_01639.
- ethanesulfonate [extracellular space] ⇌ ethanesulfonate [periplasm]. ethanesulfonate transport via diffusion (extracellular to periplasm), encoded by IFLNKPJJ_03542 or IFLNKPJJ_02856 or IFLNKPJJ_02442 or IFLNKPJJ_01639.
- butane-1-sulfonate [extracellular space] ⇌ butane-1-sulfonate [periplasm]. butanesulfonate transport via diffusion (extracellular to periplasm), encoded by IFLNKPJJ_03542 or IFLNKPJJ_02856 or IFLNKPJJ_02442 or IFLNKPJJ_01639.
- (R)-lipoic acid [extracellular space] ⇌ (R)-lipoic acid [periplasm]. lipoate transport via diffusion (extracellular to periplasm), encoded by IFLNKPJJ_02442 or IFLNKPJJ_01639 or IFLNKPJJ_02856 or IFLNKPJJ_03542.
- L-valine zwitterion [extracellular space] ⇌ L-valine zwitterion [periplasm]. L-valine transport via diffusion (extracellular to periplasm), encoded by IFLNKPJJ_03542 or IFLNKPJJ_02856 or IFLNKPJJ_02442 or IFLNKPJJ_01639.
- 7H-xanthine [extracellular space] ⇌ 7H-xanthine [periplasm]. xanthine transport via diffusion (extracellular to periplasm), encoded by IFLNKPJJ_03542 or IFLNKPJJ_02856 or IFLNKPJJ_02442 or IFLNKPJJ_01639.
- D-xylopyranose [extracellular space] ⇌ D-xylopyranose [periplasm]. D-xylose transport via diffusion (extracellular to periplasm), encoded by IFLNKPJJ_03542 or IFLNKPJJ_02856 or IFLNKPJJ_02442 or IFLNKPJJ_01639.
- 3-phenylpropionate [extracellular space] ⇌ 3-phenylpropionate [periplasm]. 3-phenylpropionate transport via diffusion (extracellular to periplasm), encoded by IFLNKPJJ_03542 or IFLNKPJJ_02856 or IFLNKPJJ_02442 or IFLNKPJJ_01639.
- gamma-aminobutyric acid [extracellular space] ⇌ gamma-aminobutyric acid [periplasm]. 4-aminobutyrate transport via diffusion (extracellular to periplasm), encoded by IFLNKPJJ_03542 or IFLNKPJJ_02856 or IFLNKPJJ_02442 or IFLNKPJJ_01639.
- hydrogenphosphite [extracellular space] ⇌ hydrogenphosphite [periplasm]. Phosphonate transport via diffusion (extracellular to periplasm), encoded by IFLNKPJJ_03542 or IFLNKPJJ_02856 or IFLNKPJJ_02442 or IFLNKPJJ_01639.
- beta-D-galactose [extracellular space] ⇌ beta-D-galactose [periplasm]. beta D-galactose transport via diffusion (extracellular to periplasm), encoded by IFLNKPJJ_01639 or IFLNKPJJ_03542 or IFLNKPJJ_02856 or IFLNKPJJ_02442.
- 1,4-butanediammonium [extracellular space] ⇌ 1,4-butanediammonium [periplasm]. putrescine transport via diffusion (extracellular to periplasm), encoded by IFLNKPJJ_03542 or IFLNKPJJ_02856 or IFLNKPJJ_02442 or IFLNKPJJ_01639.
- pyruvate [extracellular space] ⇌ pyruvate [periplasm]. pyruvate transport via diffusion (extracellular to periplasm), encoded by IFLNKPJJ_03542 or IFLNKPJJ_02856 or IFLNKPJJ_02442 or IFLNKPJJ_01639.
- sulfonatoacetate [extracellular space] ⇌ sulfonatoacetate [periplasm]. sulfoaceate transport via diffusion (extracellular to periplasm), encoded by IFLNKPJJ_02442 or IFLNKPJJ_01639 or IFLNKPJJ_03542 or IFLNKPJJ_02856.
- D-serine [extracellular space] ⇌ D-serine [periplasm]. D-serine transport via diffusion (extracellular to periplasm), encoded by IFLNKPJJ_03542 or IFLNKPJJ_02856 or IFLNKPJJ_02442 or IFLNKPJJ_01639.
- L-serine [extracellular space] ⇌ L-serine [periplasm]. L-serine transport via diffusion (extracellular to periplasm), encoded by IFLNKPJJ_03542 or IFLNKPJJ_02856 or IFLNKPJJ_02442 or IFLNKPJJ_01639.
- nitric oxide [extracellular space] ⇌ nitric oxide [periplasm]. nitric oxide transport via diffusion (extracellular to periplasm), encoded by IFLNKPJJ_03542 or IFLNKPJJ_02856 or IFLNKPJJ_02442 or IFLNKPJJ_01639.
- dinitrogen oxide [extracellular space] ⇌ dinitrogen oxide [periplasm]. nitrious oxide transport via diffusion (extracellular to periplasm), encoded by IFLNKPJJ_03542 or IFLNKPJJ_02856 or IFLNKPJJ_02442 or IFLNKPJJ_01639.
- 2-phenylethanaminium [extracellular space] ⇌ 2-phenylethanaminium [periplasm]. phenethylamine transport via diffusion (extracellular to periplasm), encoded by IFLNKPJJ_03542 or IFLNKPJJ_02856 or IFLNKPJJ_02442 or IFLNKPJJ_01639.
- phenylacetaldehyde [extracellular space] ⇌ phenylacetaldehyde [periplasm]. phenethylacetaldehyde transport via diffusion (extracellular to periplasm), encoded by IFLNKPJJ_03542 or IFLNKPJJ_02856 or IFLNKPJJ_02442 or IFLNKPJJ_01639.
- N-acetyl-alpha-D-galactosamine 1-phosphate(2-) [extracellular space] ⇌ N-acetyl-alpha-D-galactosamine 1-phosphate(2-) [periplasm]. N-acetyl-D-galactosamine 1-phosphate transport via diffusion (extracellular to periplasm), encoded by IFLNKPJJ_03542 or IFLNKPJJ_02856 or IFLNKPJJ_02442 or IFLNKPJJ_01639.
- N-acetyl-alpha-D-galactosamine [extracellular space] ⇌ N-acetyl-alpha-D-galactosamine [periplasm]. N-acetyl-D-galactosamine transport via diffusion (extracellular to periplasm), encoded by IFLNKPJJ_03542 or IFLNKPJJ_02856 or IFLNKPJJ_02442 or IFLNKPJJ_01639.
- 1-phosphonato-alpha-D-glucuronate(3-) [extracellular space] ⇌ 1-phosphonato-alpha-D-glucuronate(3-) [periplasm]. D-glucuronate 1-phosphate transport via diffusion (extracellular to periplasm), encoded by IFLNKPJJ_03542 or IFLNKPJJ_02856 or IFLNKPJJ_02442 or IFLNKPJJ_01639.
- UDP-alpha-D-glucuronate(3-) [extracellular space] ⇌ UDP-alpha-D-glucuronate(3-) [periplasm]. UDP-D-glucuronate transport via diffusion (extracellular to periplasm), encoded by IFLNKPJJ_03542 or IFLNKPJJ_02856 or IFLNKPJJ_02442 or IFLNKPJJ_01639.
- isethionate [extracellular space] ⇌ isethionate [periplasm]. isethionate transport via diffusion (extracellular to periplasm), encoded by IFLNKPJJ_03542 or IFLNKPJJ_02856 or IFLNKPJJ_02442 or IFLNKPJJ_01639.
- UDP-alpha-D-glucose(2-) [extracellular space] ⇌ UDP-alpha-D-glucose(2-) [periplasm]. UDPglucose transport via diffusion (extracellular to periplasm), encoded by IFLNKPJJ_03542 or IFLNKPJJ_02856 or IFLNKPJJ_02442 or IFLNKPJJ_01639.
- UDP-alpha-D-galactose(2-) [extracellular space] ⇌ UDP-alpha-D-galactose(2-) [periplasm]. UDPgalactose transport via diffusion (extracellular to periplasm), encoded by IFLNKPJJ_02856 or IFLNKPJJ_02442 or IFLNKPJJ_01639 or IFLNKPJJ_03542.
- N-acetyl-alpha-D-glucosamine 1-phosphate(2-) [extracellular space] ⇌ N-acetyl-alpha-D-glucosamine 1-phosphate(2-) [periplasm]. N-acetyl-D-glucosamine 1-phosphate transport via diffusion (extracellular to periplasm), encoded by IFLNKPJJ_03542 or IFLNKPJJ_02856 or IFLNKPJJ_02442 or IFLNKPJJ_01639.
- UDP-N-acetyl-alpha-D-glucosamine(2-) [extracellular space] ⇌ UDP-N-acetyl-alpha-D-glucosamine(2-) [periplasm]. UDP-N-acetyl-D-glucosamine transport via diffusion (extracellular to periplasm), encoded by IFLNKPJJ_03542 or IFLNKPJJ_02856 or IFLNKPJJ_02442 or IFLNKPJJ_01639.
- UDP-N-acetyl-alpha-D-galactosamine(2-) [extracellular space] ⇌ UDP-N-acetyl-alpha-D-galactosamine(2-) [periplasm]. UDP-N-acetyl-D-galactosamine transport via diffusion (extracellular to periplasm), encoded by IFLNKPJJ_03542 or IFLNKPJJ_02856 or IFLNKPJJ_02442 or IFLNKPJJ_01639.
- hydrogen cyanide [extracellular space] ⇌ hydrogen cyanide [periplasm]. Cyanide transport via diffusion (extracellular to periplasm), encoded by IFLNKPJJ_03542 or IFLNKPJJ_02856 or IFLNKPJJ_02442 or IFLNKPJJ_01639.
- sulfite [extracellular space] ⇌ sulfite [periplasm]. sulfite transport via diffusion (extracellular to periplasm), encoded by IFLNKPJJ_03542 or IFLNKPJJ_02856 or IFLNKPJJ_02442 or IFLNKPJJ_01639.
- thiocyanate [extracellular space] ⇌ thiocyanate [periplasm]. Thiocyanate transport via diffusion (extracellular to periplasm), encoded by IFLNKPJJ_03542 or IFLNKPJJ_02856 or IFLNKPJJ_02442 or IFLNKPJJ_01639.
- L-methionine (S)-S-oxide [extracellular space] ⇌ L-methionine (S)-S-oxide [periplasm]. L-methionine S-oxide diffusion (extracellular), encoded by IFLNKPJJ_03542 or IFLNKPJJ_02856 or IFLNKPJJ_02442 or IFLNKPJJ_01639.
- L-methionine (R)-S-oxide [extracellular space] ⇌ L-methionine (R)-S-oxide [periplasm]. L-methionine R-oxide diffusion (extracellular), encoded by IFLNKPJJ_03542 or IFLNKPJJ_02856 or IFLNKPJJ_02442 or IFLNKPJJ_01639.
- 3'-UMP(2-) [extracellular space] ⇌ 3'-UMP(2-) [periplasm]. 3UMP transport via diffusion (extracellular to periplasm), encoded by IFLNKPJJ_03542 or IFLNKPJJ_02856 or IFLNKPJJ_02442 or IFLNKPJJ_01639.
- methanesulfonate [extracellular space] ⇌ methanesulfonate [periplasm]. methanesulfonate transport via diffusion (extracellular to periplasm), encoded by IFLNKPJJ_03542 or IFLNKPJJ_02856 or IFLNKPJJ_02442 or IFLNKPJJ_01639.
- guanosine 3'-monophosphate(2-) [extracellular space] ⇌ guanosine 3'-monophosphate(2-) [periplasm]. 3GMP transport via diffusion (extracellular to periplasm), encoded by IFLNKPJJ_03542 or IFLNKPJJ_02856 or IFLNKPJJ_02442 or IFLNKPJJ_01639.
- sulfate [extracellular space] ⇌ sulfate [periplasm]. sulfate transport via diffusion (extracellular to periplasm), encoded by IFLNKPJJ_03542 or IFLNKPJJ_02856 or IFLNKPJJ_02442 or IFLNKPJJ_01639.
- dopaminium(1+) [extracellular space] ⇌ dopaminium(1+) [periplasm]. dopamine transport via diffusion (extracellular to periplasm), encoded by IFLNKPJJ_03542 or IFLNKPJJ_02856 or IFLNKPJJ_02442 or IFLNKPJJ_01639.
- (4-hydroxyphenyl)acetaldehyde [extracellular space] ⇌ (4-hydroxyphenyl)acetaldehyde [periplasm]. 4-hydroxyphenylacetaldehyde transport via diffusion (extracellular to periplasm), encoded by IFLNKPJJ_03542 or IFLNKPJJ_02856 or IFLNKPJJ_02442 or IFLNKPJJ_01639.
- spermidine(3+) [extracellular space] ⇌ spermidine(3+) [periplasm]. spermidine transport via diffusion (extracellular to periplasm), encoded by IFLNKPJJ_01639 or IFLNKPJJ_03542 or IFLNKPJJ_02856 or IFLNKPJJ_02442.
- ethanolaminium(1+) [extracellular space] ⇌ ethanolaminium(1+) [periplasm]. ethanolamine transport via diffusion (extracellular), encoded by IFLNKPJJ_03542 or IFLNKPJJ_02856 or IFLNKPJJ_02442 or IFLNKPJJ_01639.
- sn-glycero-3-phosphoserine(1-) [extracellular space] ⇌ sn-glycero-3-phosphoserine(1-) [periplasm]. glycerophosphserine transport via diffusion (extracellular to periplasm), encoded by IFLNKPJJ_03542 or IFLNKPJJ_02856 or IFLNKPJJ_02442 or IFLNKPJJ_01639.
- succinate(2-) [extracellular space] ⇌ succinate(2-) [periplasm]. succinate transport via diffusion (extracellular to periplasm), encoded by IFLNKPJJ_03542 or IFLNKPJJ_02856 or IFLNKPJJ_02442 or IFLNKPJJ_01639.
- sucrose [extracellular space] ⇌ sucrose [periplasm]. sucrose transport transport via diffusion (extracellular to periplasm), encoded by IFLNKPJJ_03542 or IFLNKPJJ_02856 or IFLNKPJJ_02442 or IFLNKPJJ_01639.
- glycerol 2-phosphate(2-) [extracellular space] ⇌ glycerol 2-phosphate(2-) [periplasm]. Glycerol-2-phosphate transport via diffusion (extracellular to periplasm), encoded by IFLNKPJJ_03542 or IFLNKPJJ_02856 or IFLNKPJJ_02442 or IFLNKPJJ_01639.
- O-phosphonato-L-serine(2-) [extracellular space] ⇌ O-phosphonato-L-serine(2-) [periplasm]. phospho-L-serine transport via diffusion (extracellular to periplasm), encoded by IFLNKPJJ_03542 or IFLNKPJJ_02856 or IFLNKPJJ_02442 or IFLNKPJJ_01639.
- L-tartrate(2-) [extracellular space] ⇌ L-tartrate(2-) [periplasm]. Tartrate transport via diffusion (extracellular to periplasm), encoded by IFLNKPJJ_03542 or IFLNKPJJ_02856 or IFLNKPJJ_02442 or IFLNKPJJ_01639.
- D-ribofuranose 5-phosphate(2-) [extracellular space] ⇌ D-ribofuranose 5-phosphate(2-) [periplasm]. Ribose 5-phosphate transport via diffusion (extracellular to periplasm), encoded by IFLNKPJJ_03542 or IFLNKPJJ_02856 or IFLNKPJJ_02442 or IFLNKPJJ_01639.
- O-phosphonato-L-threonine(2-) [extracellular space] ⇌ O-phosphonato-L-threonine(2-) [periplasm]. phospho-L-threonine transport via diffusion (extracellular to periplasm), encoded by IFLNKPJJ_03542 or IFLNKPJJ_02856 or IFLNKPJJ_02442 or IFLNKPJJ_01639.
- O(4)-phosphonatotyrosine(2-) [extracellular space] ⇌ O(4)-phosphonatotyrosine(2-) [periplasm]. phopho-L-tyrosine transport via diffusion (extracellular to periplasm), encoded by IFLNKPJJ_03542 or IFLNKPJJ_02856 or IFLNKPJJ_02442 or IFLNKPJJ_01639.
- taurine [extracellular space] ⇌ taurine [periplasm]. taurine transport via diffusion (extracellular to periplasm), encoded by IFLNKPJJ_03542 or IFLNKPJJ_02856 or IFLNKPJJ_02442 or IFLNKPJJ_01639.
- L-threonine zwitterion [extracellular space] ⇌ L-threonine zwitterion [periplasm]. L-threonine transport via diffusion (extracellular to periplasm), encoded by IFLNKPJJ_03542 or IFLNKPJJ_02856 or IFLNKPJJ_02442 or IFLNKPJJ_01639.
- thymidine [extracellular space] ⇌ thymidine [periplasm]. thymidine transport via diffusion (extracellular to periplasm), encoded by IFLNKPJJ_03542 or IFLNKPJJ_02856 or IFLNKPJJ_02442 or IFLNKPJJ_01639.
- citrate(3-) [extracellular space] ⇌ citrate(3-) [periplasm]. citrate transport via diffusion (extracellular to periplasm), encoded by IFLNKPJJ_03542 or IFLNKPJJ_02856 or IFLNKPJJ_02442 or IFLNKPJJ_01639.